AGORA2 Escherichia coli KTE78: Primary amine metabolism
Organism: Escherichia coli KTE78
3 reactions and 4 genes.

1. Octopamine hydro-lyase (deaminating)
   p-Hydroxyphenylethanolamine ⇌ (4-hydroxyphenyl)acetaldehyde + Ammonium  (cytosol)
   Genes: A1US_RS08980 or WP_001551380.1

2. NADH:trimethylamine-N-oxide oxidoreductase, irreversible
   FAD + H2O + trimethylamine → FADH2 + H+ + Trimethylamine N-oxide  (cytosol)
   Genes: A1US_RS10930 or A1US_RS15215

3. NADH:trimethylamine-N-oxide oxidorductase, irreversible
   2 H+ + NADH + Trimethylamine N-oxide → H2O + NAD+ + trimethylamine  (cytosol)
   Genes: A1US_RS15215 or A1US_RS10930

Genes: A1US_RS10930, A1US_RS15215, A1US_RS08980, WP_001551380.1